Reactions with no subsystem in an organism or community that the file does not name
Subsystem of EintestinalisATCC50506 (maureencarey/paradigm), a genome-scale metabolic model of an organism or community that the file does not name. It holds 14 reactions and 2 genes.

1. Glutaredoxin reductase, EC 1.8.4.2
   Glutaredoxin (oxidized) + 2 Reduced glutathione -> Glutaredoxin (reduced) + Oxidized glutathione  (cytoplasm)
   Genes: Eint_051440-t26_1-p1

2. 4-Methyl-2-oxopentanoate:lipoamide oxidoreductase(decarboxylating and acceptor-2-methylpropanoylating), EC 1.2.4.4
   4-Methyl-2-oxopentanoate + H+ + Lipoamide -> S-(3-Methylbutanoyl)-dihydrolipoamide + CO2  (cytoplasm)
   Genes: Eint_041140-t26_1-p1

3. protein aggregate reaction for biomass
   0.1364 L-Alanyl-tRNA(Ala) [cytoplasm] + 0.1349 L-Arginyl-tRNA(Arg) [cytoplasm] + 0.6245 L-Asparaginyl-tRNA(Asn) [cytoplasm] + 0.2994 L-Aspartyl-tRNA(Asp) [cytoplasm] + 0.0674 L-Cysteinyl-tRNA(Cys) [cytoplasm] + 0.1 N Formylmethionyl tRNA [cytosol] + 0.1353 L-Glutaminyl-tRNA(Gln) [cytoplasm] + 0.3505 L-Glutamyl-tRNA(Glu) [cytoplasm] + 0.1827 Glycyl-tRNA(Gly) [cytoplasm] + 0.1063 L-Histidyl-tRNA(His) [cytoplasm] + 0.3566 L-Isoleucyl-tRNA(Ile) [cytoplasm] + 0.3405 L-Leucyl-tRNA(Leu) [cytoplasm] + 0.5124 L-Lysine-tRNA (Lys) [cytoplasm] + 0.1019 L-Methionyl-tRNA (Met) [cytoplasm] + 0.1823 L-Phenylalanyl-tRNA(Phe) [cytoplasm] + 0.1085 L-Prolyl-tRNA(Pro) [cytoplasm] + 0.3055 L-Seryl-tRNA(Ser) [cytoplasm] + 0.2045 L-Threonyl-tRNA(Thr) [cytoplasm] + 0.02095 L-Tryptophanyl-tRNA(Trp) [cytoplasm] + 0.1379 L-Tyrosyl-tRNA(Tyr) [cytoplasm] + 0.203 L-Valyl-tRNA(Val) [cytoplasm] -> protein [cytosol]

4. dgl_prod4
   1 2 Diacyl sn glycerol ditetradec 7 enoyl n C141 -> diacyl - phosphatidylglycerol (total)  (cytosol)

5. lipid aggregate reaction for biomass
   diacyl - phosphatidylglycerol (total) -> lipid  (cytosol)

6. dgl_prod1
   diacylglycerols (total) -> diacyl - phosphatidylglycerol (total)  (cytosol)

7. dgl_prod7
   1 2 Diacyl sn glycerol dioctadecanoyl n C180 -> diacyl - phosphatidylglycerol (total)  (cytosol)

8. dgl_prod2
   1 2 Diacyl sn glycerol didodecanoyl n C120 -> diacyl - phosphatidylglycerol (total)  (cytosol)

9. dgl_prod8
   1 2 Diacyl sn glycerol dioctadec 11 enoyl n C181 -> diacyl - phosphatidylglycerol (total)  (cytosol)

10. dgl_prod6
   1 2 Diacyl sn glycerol dihexadec 9 enoyl n C161 -> diacyl - phosphatidylglycerol (total)  (cytosol)

11. dgl_prod3
   1 2 Diacyl sn glycerol ditetradecanoyl n C140 -> diacyl - phosphatidylglycerol (total)  (cytosol)

12. Cysteine lyase (nadph)
   L-Cysteine + H+ + Nicotinamide adenine dinucleotide phosphate - reduced -> L-Alanine + Hydrogen sulfide + Nicotinamide adenine dinucleotide phosphate  (cytoplasm)

13. generic_biomass
   0.1364 L-Alanine [cytoplasm] + 0.1349 L-Arginine [cytoplasm] + 0.6245 L-Asparagine [cytoplasm] + 0.2994 L-Aspartate [cytoplasm] + 60.01 ATP [cytoplasm] + 0.0674 L-Cysteine [cytoplasm] + 0.1353 L-Glutamine [cytoplasm] + 0.3505 L-Glutamate [cytoplasm] + 0.1827 Glycine [cytoplasm] + 0.1063 L-Histidine [cytoplasm] + 0.3566 L-Isoleucine [cytoplasm] + 0.3405 L-Leucine [cytoplasm] + 0.5124 L-Lysine [cytoplasm] + 0.1019 L-Methionine [cytoplasm] + 0.1823 L-Phenylalanine [cytoplasm] + 0.1085 L-Proline [cytoplasm] + 0.3055 L-Serine [cytoplasm] + 0.2045 L-Threonine [cytoplasm] + 0.02095 L-Tryptophan [cytoplasm] + 0.1379 L-Tyrosine [cytoplasm] + 0.203 L-Valine [cytoplasm] -> 59.81 ADP [cytoplasm] + biomass [cytosol] + 59.81 H+ [cytoplasm] + 59.806 Phosphate [cytoplasm]

14. lipid1
   Rtotal c <-> Decanoate (n-C10:0) + Dodecanoate (n-C12:0) + Hexadecanoate (n-C16:0) + Hexadecenoate (n-C16:1) + Hexanoate (n-C6:0) + Octadecanoate (n-C18:0) + Octadecenoate (n-C18:1) + Octanoate (n-C8:0) + Tetradecanoate (n-C14:0) + Tetradecenoate (n-C14:1)  (cytoplasm)

Genes: Eint_051440-t26_1-p1, Eint_041140-t26_1-p1